Pathway: Biosynthesis of secondary metabolites - Brevundimonas sp. DS20 (part 2 of 3)
KEGG pathway brd01110
Organism: Brevundimonas sp. DS20 (Prokaryotes > Bacteria > Alphaproteobacteria > Brevundimonas)
Derived from the reference map by orthology, which does not show that the pathway is active here.

Lysine biosynthesis, DAP aminotransferase pathway, aspartate => lysine (module M00527, partly present):
7) meso-2,6-Diaminoheptanedioate <=> L-Lysine. meso-2,6-Diaminoheptanedioate <=> L-Lysine + CO2 (R00451, EC 4.1.1.20). Catalysed by diaminopimelate decarboxylase: JL11_01235.

Ubiquinone biosynthesis, prokaryotes, chorismate (+ polyprenyl-PP) => ubiquinol (module M00117, partly present):
1) Chorismate <=> 4-Hydroxybenzoate. Reaction R01302. No gene is listed for this step.
2) 4-Hydroxybenzoate + all-trans-Polyprenyl diphosphate <=> 4-Hydroxy-3-polyprenylbenzoate. all-trans-Polyprenyl diphosphate + 4-Hydroxybenzoate <=> 4-Hydroxy-3-polyprenylbenzoate + Diphosphate (R05000, EC 2.5.1.39). Catalysed by 4-hydroxybenzoate polyprenyltransferase: JL11_16430.
3) 4-Hydroxy-3-polyprenylbenzoate <=> 2-Polyprenylphenol. 2-Polyprenylphenol + CO2 <=> 4-Hydroxy-3-polyprenylbenzoate (R04985, EC 4.1.1.98). Catalysed by 4-hydroxy-3-polyprenylbenzoate decarboxylase: JL11_14265; flavin prenyltransferase: JL11_09280.
4) 2-Polyprenylphenol <=> 2-Polyprenyl-6-hydroxyphenol. Reaction R08768. No gene is listed for this step.
5) 2-Polyprenyl-6-hydroxyphenol <=> 2-Polyprenyl-6-methoxyphenol. 2-Polyprenyl-6-hydroxyphenol + S-Adenosyl-L-methionine <=> 2-Polyprenyl-6-methoxyphenol + S-Adenosyl-L-homocysteine (R08769, EC 2.1.1.222). Catalysed by 2-polyprenyl-6-hydroxyphenyl methylase / 3-demethylubiquinone-9 3-methyltransferase: JL11_02460.
6) 2-Polyprenyl-6-methoxyphenol <=> 2-Methoxy-6-all-trans-polyprenyl-1,4-benzoquinol. 2-Polyprenyl-6-methoxyphenol + Oxygen <=> 2-Methoxy-6-all-trans-polyprenyl-1,4-benzoquinol + H2O (R12658, EC 1.14.13.-). Catalysed by 2-octaprenyl-6-methoxyphenol hydroxylase: JL11_03475.
7) 2-Methoxy-6-all-trans-polyprenyl-1,4-benzoquinol <=> 5-Methoxy-2-methyl-3-(all-trans-polyprenyl)benzene-1,4-diol. S-Adenosyl-L-methionine + 2-Methoxy-6-all-trans-polyprenyl-1,4-benzoquinol <=> S-Adenosyl-L-homocysteine + 5-Methoxy-2-methyl-3-(all-trans-polyprenyl)benzene-1,4-diol (R09737, EC 2.1.1.201). Catalysed by demethylmenaquinone methyltransferase / 2-methoxy-6-polyprenyl-1,4-benzoquinol methylase: JL11_03935.
8) 5-Methoxy-2-methyl-3-(all-trans-polyprenyl)benzene-1,4-diol <=> 3-Demethylubiquinol. 5-Methoxy-2-methyl-3-(all-trans-polyprenyl)benzene-1,4-diol + Reduced acceptor + Oxygen <=> 3-Demethylubiquinol + Acceptor + H2O (R12067, EC 1.14.99.60). Catalysed by 3-demethoxyubiquinol 3-hydroxylase: JL11_01415.
9) 3-Demethylubiquinol <=> Ubiquinol. S-Adenosyl-L-methionine + 3-Demethylubiquinol <=> S-Adenosyl-L-homocysteine + Ubiquinol (R12657, EC 2.1.1.64). Catalysed by 2-polyprenyl-6-hydroxyphenyl methylase / 3-demethylubiquinone-9 3-methyltransferase: JL11_02460.

Siroheme biosynthesis, glutamyl-tRNA => siroheme (module M00846, partly present):
1) L-Glutamyl-tRNA(Glu) <=> (S)-4-Amino-5-oxopentanoate. Reaction R04109. No gene is listed for this step.
2) (S)-4-Amino-5-oxopentanoate <=> 5-Aminolevulinate. Reaction R02272. No gene is listed for this step.
3) 5-Aminolevulinate <=> Porphobilinogen. Reaction R00036 (JL11_10230), as in step 4 of module M00121.
4) Porphobilinogen <=> Hydroxymethylbilane. Reaction R00084 (JL11_16895), as in step 5 of module M00121.
5) Hydroxymethylbilane <=> Uroporphyrinogen III. Reaction R03165 (JL11_16900), as in step 6 of module M00121.
6) Uroporphyrinogen III <=> Precorrin 2. 2 S-Adenosyl-L-methionine + Uroporphyrinogen III <=> 2 S-Adenosyl-L-homocysteine + Precorrin 2 (R03194, EC 2.1.1.107). Catalysed by uroporphyrin-III C-methyltransferase / precorrin-2 dehydrogenase / sirohydrochlorin ferrochelatase: JL11_15195.
7) Precorrin 2 <=> Sirohydrochlorin. Precorrin 2 + NAD+ <=> Sirohydrochlorin + NADH + H+ (R03947, EC 1.3.1.76). Catalysed by uroporphyrin-III C-methyltransferase / precorrin-2 dehydrogenase / sirohydrochlorin ferrochelatase: JL11_15195.
8) Sirohydrochlorin <=> Siroheme. Siroheme + 2 H+ <=> Fe2+ + Sirohydrochlorin (R02864, EC 4.99.1.4). Catalysed by uroporphyrin-III C-methyltransferase / precorrin-2 dehydrogenase / sirohydrochlorin ferrochelatase: JL11_15195.

Ornithine-ammonia cycle (module M00978, partly present):
1) Ammonia <=> L-Glutamine. ATP + L-Glutamate + Ammonia <=> ADP + Orthophosphate + L-Glutamine (R00253, EC 6.3.1.2). Catalysed by glutamine synthetase: glnA (JL11_11455).
2) L-Glutamine <=> Carbamoyl phosphate. 2 ATP + L-Glutamine + HCO3- + H2O <=> 2 ADP + Orthophosphate + L-Glutamate + Carbamoyl phosphate (R00575, EC 6.3.5.5). Catalysed by carbamoyl-phosphate synthase large subunit: JL11_16010; carbamoyl-phosphate synthase small subunit: JL11_16555.
3) Carbamoyl phosphate <=> L-Citrulline. Carbamoyl phosphate + L-Ornithine <=> Orthophosphate + L-Citrulline (R01398, EC 2.1.3.3). Catalysed by ornithine carbamoyltransferase: JL11_02265.
4) L-Citrulline <=> N-(L-Arginino)succinate. ATP + L-Citrulline + L-Aspartate <=> AMP + Diphosphate + N-(L-Arginino)succinate (R01954, EC 6.3.4.5). Catalysed by argininosuccinate synthase: JL11_02650.
5) N-(L-Arginino)succinate <=> L-Arginine. N-(L-Arginino)succinate <=> Fumarate + L-Arginine (R01086, EC 4.3.2.1). Catalysed by argininosuccinate lyase: JL11_01245.
6) L-Arginine <=> CO2 + Ammonia. Reaction R13308. No gene is listed for this step.

Pantothenate biosynthesis, valine/L-aspartate => pantothenate (module M00119, partly present):
1) L-Valine <=> 3-Methyl-2-oxobutanoic acid. Reaction R01214 (JL11_15885), as in step 5 of module M00019.
2) 3-Methyl-2-oxobutanoic acid <=> 2-Dehydropantoate. 5,10-Methylenetetrahydrofolate + 3-Methyl-2-oxobutanoic acid + H2O <=> Tetrahydrofolate + 2-Dehydropantoate (R01226, EC 2.1.2.11). Catalysed by 3-methyl-2-oxobutanoate hydroxymethyltransferase: JL11_13020.
3) 2-Dehydropantoate <=> (R)-Pantoate. Reaction R02472. No gene is listed for this step.
4) New starting compound: L-Aspartate <=> beta-Alanine. L-Aspartate <=> beta-Alanine + CO2 (R00489, EC 4.1.1.11). Catalysed by aspartate 1-decarboxylase: JL11_15510.
5) (R)-Pantoate + beta-Alanine <=> Pantothenate. ATP + (R)-Pantoate + beta-Alanine <=> AMP + Diphosphate + Pantothenate (R02473, EC 6.3.2.1). Catalysed by pantoate--beta-alanine ligase: JL11_14125.

Lutein biosynthesis, plants, lycopene => lutein (module M01040, partly present):
1) Lycopene <=> delta-Carotene. Reaction R06963. No gene is listed for this step.
2) delta-Carotene <=> alpha-Carotene (R06962, EC 5.5.1.19). Catalysed by lycopene beta-cyclase: JL11_05890.
3) alpha-Carotene <=> Zeinoxanthin. alpha-Carotene + 2 Reduced ferredoxin + H+ + Oxygen <=> Zeinoxanthin + 2 Oxidized ferredoxin + H2O (R07530, EC 1.14.15.24). Catalysed by beta-carotene 3-hydroxylase: JL11_05925.
4) Zeinoxanthin <=> Lutein. Reaction R07531. No gene is listed for this step.

Further reactions:
* Delta7-Avenasterol <=> 5-Dehydroavenasterol. Delta7-Avenasterol + 2 Ferrocytochrome b5 + Oxygen + 2 H+ <=> 5-Dehydroavenasterol + 2 Ferricytochrome b5 + 2 H2O (R07486, EC 1.14.19.20). Catalysed by Delta7-sterol 5-desaturase: JL11_05930.
* Episterol <=> 5-Dehydroepisterol. Episterol + 2 Ferrocytochrome b5 + Oxygen + 2 H+ <=> 5-Dehydroepisterol + 2 Ferricytochrome b5 + 2 H2O (R07491, EC 1.14.19.20). Catalysed by Delta7-sterol 5-desaturase: JL11_05930.
* 3-Oxo-OPC8-CoA <=> OPC6-CoA. OPC6-CoA + Acetyl-CoA <=> CoA + 3-Oxo-OPC8-CoA (R07891, EC 2.3.1.16). Catalysed by acetyl-CoA acyltransferase: JL11_01410.
* 3-Oxo-OPC6-CoA <=> OPC4-CoA. OPC4-CoA + Acetyl-CoA <=> CoA + 3-Oxo-OPC6-CoA (R07895, EC 2.3.1.16). Catalysed by acetyl-CoA acyltransferase: JL11_01410.
* 3-Oxo-OPC4-CoA <=> (+)-7-Isojasmonic acid CoA. (+)-7-Isojasmonic acid CoA + Acetyl-CoA <=> CoA + 3-Oxo-OPC4-CoA (R07899, EC 2.3.1.16). Catalysed by acetyl-CoA acyltransferase: JL11_01410.
* Acetyl-CoA <=> Acetoacetyl-CoA. 2 Acetyl-CoA <=> CoA + Acetoacetyl-CoA (R00238, EC 2.3.1.16, 2.3.1.9). Catalysed by acetyl-CoA C-acetyltransferase: JL11_00550, JL11_01275, JL11_03180; acetyl-CoA acyltransferase: JL11_01410.
* trans-Anhydromevalonate 5-phosphate <=> Isopentenyl phosphate. trans-Anhydromevalonate 5-phosphate <=> Isopentenyl phosphate + CO2 (R12895, EC 4.1.1.126). Catalysed by flavin prenyltransferase: JL11_09280.
* 2-Phosphoglycolate <=> Glycolate. 2-Phosphoglycolate + H2O <=> Glycolate + Orthophosphate (R01334, EC 3.1.3.18). Catalysed by phosphoglycolate phosphatase: JL11_01950.
* Glycine <=> L-Serine. 5,10-Methylenetetrahydrofolate + Glycine + H2O <=> Tetrahydrofolate + L-Serine (R00945, EC 2.1.2.1). Catalysed by glycine hydroxymethyltransferase: glyA (JL11_12710).
* Hydroxypyruvate <=> D-Glycerate. D-Glycerate + NAD+ <=> Hydroxypyruvate + NADH + H+ (R01388, EC 1.1.1.26). Catalysed by glyoxylate reductase: JL11_04190.
* Glycine <=> Ammonia. Glycine + Tetrahydrofolate + NAD+ <=> 5,10-Methylenetetrahydrofolate + Ammonia + CO2 + NADH + H+ (R01221, EC 1.4.1.27). Catalysed by glycine cleavage system P protein (glycine dehydrogenase) subunit 1: JL11_14450; glycine cleavage system P protein (glycine dehydrogenase) subunit 2: JL11_14455; dihydrolipoyl dehydrogenase: JL11_03025, JL11_03605, JL11_10760, JL11_12155; glycine cleavage system T protein (aminomethyltransferase): gcvT (JL11_14440); glycine cleavage system H protein: JL11_14445.
* Demethylmenaquinol <=> Menaquinol. Demethylmenaquinol + S-Adenosyl-L-methionine <=> Menaquinol + S-Adenosyl-L-homocysteine (R09736, EC 2.1.1.163). Catalysed by demethylmenaquinone methyltransferase / 2-methoxy-6-polyprenyl-1,4-benzoquinol methylase: JL11_03935.
* D-Mannose 6-phosphate <=> D-Mannose 1-phosphate (R01818, EC 5.4.2.8). Catalysed by phosphomannomutase / phosphoglucomutase: JL11_04360.
* L-Galactose <=> L-Galactono-1,4-lactone. L-Galactose + NAD+ <=> L-Galactono-1,4-lactone + NADH + H+ (R07675, EC 1.1.1.122). Catalysed by D-threo-aldose 1-dehydrogenase: JL11_03045.
* Glycine <=> 5-Aminolevulinate. Succinyl-CoA + Glycine <=> 5-Aminolevulinate + CoA + CO2 (R00830, EC 2.3.1.37). Catalysed by 5-aminolevulinate synthase: JL11_12725.
* Anthraniloyl-CoA <=> 2-Methylquinolin-4-ol. Anthraniloyl-CoA + 2 Malonyl-CoA <=> 2-Methylquinolin-4-ol + 3 CO2 + 3 CoA (R12049, EC 2.3.1.-). Catalysed by acyl carrier protein: JL11_11760.
* Indoleglycerol phosphate <=> Indole. Indoleglycerol phosphate <=> Indole + D-Glyceraldehyde 3-phosphate (R02340, EC 4.2.1.20). Catalysed by tryptophan synthase alpha chain: trpA; tryptophan synthase beta chain: JL11_01585.
* L-Methionine <=> S-Adenosyl-L-methionine. Orthophosphate + Diphosphate + S-Adenosyl-L-methionine <=> ATP + L-Methionine + H2O (R00177, EC 2.5.1.6). Catalysed by S-adenosylmethionine synthetase: JL11_16995.
* L-Tryptophan <=> 7-Chloro-L-tryptophan. L-Tryptophan + FADH2 + Cl- + Oxygen + H+ <=> 7-Chloro-L-tryptophan + FAD + 2 H2O (R09570, EC 1.14.19.9). Catalysed by tryptophan 7-halogenase: JL11_06740, JL11_06745, JL11_08895.
* Prephenate <=> Phenylpyruvate. Prephenate <=> Phenylpyruvate + H2O + CO2 (R01373, EC 4.2.1.51). Catalysed by prephenate dehydratase: JL11_11405.
* Phenylpyruvate <=> L-Phenylalanine. L-Phenylalanine + 2-Oxoglutarate <=> Phenylpyruvate + L-Glutamate (R00694, EC 2.6.1.1, 2.6.1.9). Catalysed by aspartate aminotransferase: JL11_11990; histidinol-phosphate aminotransferase: JL11_01725.
* L-Arogenate <=> L-Phenylalanine. L-Arogenate <=> L-Phenylalanine + H2O + CO2 (R00691, EC 4.2.1.51). Catalysed by prephenate dehydratase: JL11_11405.
* L-Glutamate + L-Cysteine => gamma-L-Glutamyl-L-cysteine. ATP + L-Glutamate + L-Cysteine <=> ADP + Orthophosphate + gamma-L-Glutamyl-L-cysteine (R00894, EC 6.3.2.2). Catalysed by glutamate---cysteine ligase: JL11_16230.
* trans,trans-Farnesyl diphosphate <=> di-trans,poly-cis-Undecaprenyl diphosphate. trans,trans-Farnesyl diphosphate + 8 Isopentenyl diphosphate <=> di-trans,poly-cis-Undecaprenyl diphosphate + 8 Diphosphate (R06447, EC 2.5.1.31). Catalysed by undecaprenyl diphosphate synthase: JL11_10095.
* trans,trans-Farnesyl diphosphate <=> all-trans-Octaprenyl diphosphate. trans,trans-Farnesyl diphosphate + 5 Isopentenyl diphosphate <=> all-trans-Octaprenyl diphosphate + 5 Diphosphate (R09248, EC 2.5.1.90). Catalysed by octaprenyl-diphosphate synthase: JL11_13730.
* Acyl-carrier protein + Malonyl-CoA <=> Malonyl-[acyl-carrier protein]. Malonyl-CoA + Acyl-carrier protein <=> CoA + Malonyl-[acyl-carrier protein] (R01626, EC 2.3.1.39). Catalysed by [acyl-carrier-protein] S-malonyltransferase: JL11_11770.
* Acetyl-CoA <=> Malonyl-CoA. ATP + Acetyl-CoA + HCO3- <=> ADP + Orthophosphate + Malonyl-CoA (R00742, EC 6.4.1.2). Catalysed by acetyl-CoA carboxylase, biotin carboxylase subunit: JL11_08945; acetyl-CoA carboxylase carboxyl transferase subunit alpha: JL11_10280; acetyl-CoA carboxylase carboxyl transferase subunit beta: JL11_01570; acetyl-CoA carboxylase biotin carboxyl carrier protein: JL11_08950.
* Acetate <=> Acetyl-CoA. ATP + Acetate + CoA <=> AMP + Diphosphate + Acetyl-CoA (R00235, EC 6.2.1.1). Catalysed by acetyl-CoA synthetase: JL11_11420.
* Propanoyl-CoA + Acetyl-CoA <=> 2-Methylacetoacetyl-CoA. Propanoyl-CoA + Acetyl-CoA <=> CoA + 2-Methylacetoacetyl-CoA (R00927, EC 2.3.1.16). Catalysed by acetyl-CoA acyltransferase: JL11_01410.
* cis-beta-D-Glucosyl-2-hydroxycinnamate <=> cis-2-Hydroxycinnamate. cis-beta-D-Glucosyl-2-hydroxycinnamate + H2O <=> cis-2-Hydroxycinnamate + D-Glucose (R04998, EC 3.2.1.21). Catalysed by beta-glucosidase: JL11_06755, JL11_06925, JL11_09025, JL11_16560.
* Acetaldehyde <=> Acetate. Acetaldehyde + NADP+ + H2O <=> Acetate + NADPH + H+ (R00711, EC 1.2.1.-). Catalysed by aldehyde dehydrogenase: JL11_05810.
* Malonyl-CoA <=> Dodecanoyl-[acyl-carrier protein]. Malonyl-CoA + Acetyl-CoA <=> Dodecanoyl-[acyl-carrier protein] (R11671). Catalysed by 3-oxoacyl-[acyl-carrier protein] reductase: JL11_10615, JL11_11765, fabG (JL11_14605); enoyl-[acyl-carrier protein] reductase I: JL11_00985; [acyl-carrier-protein] S-malonyltransferase: JL11_11770.
* L-Aspartate <=> Oxaloacetate. L-Aspartate + 2-Oxoglutarate <=> Oxaloacetate + L-Glutamate (R00355, EC 2.6.1.1). Catalysed by aspartate aminotransferase: JL11_11990.
* Pyruvate <=> Phosphoenolpyruvate. ATP + Pyruvate <=> ADP + Phosphoenolpyruvate (R00200, EC 2.7.1.40). Catalysed by pyruvate kinase: JL11_14630.
* Pyruvate <=> Acetyl-CoA. Pyruvate + CoA + NAD+ <=> Acetyl-CoA + CO2 + NADH + H+ (R00209, EC 1.2.1.104). Catalysed by pyruvate dehydrogenase E1 component subunit alpha: JL11_12175; pyruvate dehydrogenase E1 component subunit beta: JL11_12170; dihydrolipoyl dehydrogenase: JL11_03025, JL11_03605, JL11_10760, JL11_12155; pyruvate dehydrogenase E2 component (dihydrolipoyllysine-residue acetyltransferase): JL11_12165.
* 4-Coumarate <=> 4-Hydroxystyrene. 4-Coumarate <=> 4-Hydroxystyrene + CO2 (R02952, EC 4.1.1.102). Catalysed by flavin prenyltransferase: JL11_09280.
* Sinapyl alcohol <=> Syringyl lignin (R03919, EC 1.11.1.21). Catalysed by catalase-peroxidase: JL11_04690.
* Dopamine <=> 3,4-Dihydroxyphenylacetaldehyde. Dopamine + H2O + Oxygen <=> 3,4-Dihydroxyphenylacetaldehyde + Ammonia + Hydrogen peroxide (R04300, EC 1.4.3.4). Catalysed by monoamine oxidase: JL11_00870.
* L-Tyrosine <=> 3-(4-Hydroxyphenyl)pyruvate. L-Tyrosine + 2-Oxoglutarate <=> 3-(4-Hydroxyphenyl)pyruvate + L-Glutamate (R00734, EC 2.6.1.1, 2.6.1.9). Catalysed by aspartate aminotransferase: JL11_11990; histidinol-phosphate aminotransferase: JL11_01725.
* Coniferyl alcohol <=> Guaiacyl lignin (R02596, EC 1.11.1.21). Catalysed by catalase-peroxidase: JL11_04690.
* 4-Coumaryl alcohol <=> p-Hydroxyphenyl lignin (R04007, EC 1.11.1.21). Catalysed by catalase-peroxidase: JL11_04690.
* all-trans-Neurosporene <=> beta-Zeacarotene (R04801, EC 5.5.1.19). Catalysed by lycopene beta-cyclase: JL11_05890.
* Dimethylallyl diphosphate <=> tRNA containing 6-isopentenyladenosine. Dimethylallyl diphosphate + tRNA adenine <=> Diphosphate + tRNA containing 6-isopentenyladenosine (R01122, EC 2.5.1.75). Catalysed by tRNA dimethylallyltransferase: JL11_12065.
* Dimethylallyl diphosphate <=> 1-Hydroxy-2-methyl-2-butenyl 4-diphosphate. Dimethylallyl diphosphate + 2 Oxidized ferredoxin + H2O <=> 1-Hydroxy-2-methyl-2-butenyl 4-diphosphate + 2 Reduced ferredoxin + 2 H+ (R08210, EC 1.17.7.4). Catalysed by 4-hydroxy-3-methylbut-2-en-1-yl diphosphate reductase: ispH.
* Menaquinone <=> Menaquinol. Menaquinone + H+ + NADH <=> Menaquinol + NAD+ (R02964, EC 1.6.5.2). Catalysed by NAD(P)H dehydrogenase (quinone): JL11_12230.
* Isochorismate <=> Salicylate. Isochorismate <=> Salicylate + Pyruvate (R06602, EC 4.2.99.21). Catalysed by isochorismate pyruvate lyase: JL11_09805.
* Phylloquinol <=> Phylloquinone. Phylloquinone + NADH + H+ <=> Phylloquinol + NAD+ (R03816, EC 1.6.5.2). Catalysed by NAD(P)H dehydrogenase (quinone): JL11_12230.
* 2-Oxoglutarate <=> Succinyl-CoA. 2-Oxoglutarate + CoA + NAD+ <=> Succinyl-CoA + CO2 + NADH + H+ (R08549, EC 1.2.1.105). Catalysed by 2-oxoglutarate dehydrogenase E1 component: sucA (JL11_02525); dihydrolipoyl dehydrogenase: JL11_03025, JL11_03605, JL11_10760, JL11_12155; 2-oxoglutarate dehydrogenase E2 component (dihydrolipoamide succinyltransferase): JL11_02520.
* L-Glutamate <=> 2-Oxoglutarate. 2 L-Glutamate + NADP+ <=> L-Glutamine + 2-Oxoglutarate + NADPH + H+ (R00114, EC 1.4.1.13). Catalysed by glutamate synthase (NADPH) large chain: JL11_16600; glutamate synthase (NADPH) small chain: JL11_16595.
* L-Glutamate <=> L-Glutamyl 5-phosphate. ATP + L-Glutamate <=> ADP + L-Glutamyl 5-phosphate (R00239, EC 2.7.2.11). Catalysed by glutamate 5-kinase: JL11_16570.
* L-Glutamate <=> N-Acetyl-L-glutamate. Acetyl-CoA + L-Glutamate <=> CoA + N-Acetyl-L-glutamate (R00259, EC 2.3.1.1). Catalysed by glutamate N-acetyltransferase / amino-acid N-acetyltransferase: JL11_02680.
* N-Acetyl-L-glutamate <=> N-Acetyl-L-glutamate 5-phosphate. ATP + N-Acetyl-L-glutamate <=> ADP + N-Acetyl-L-glutamate 5-phosphate (R02649, EC 2.7.2.8). Catalysed by acetylglutamate kinase: JL11_04440.
* Uroporphyrinogen I <=> Coproporphyrinogen I. Uroporphyrinogen I <=> Coproporphyrinogen I + 4 CO2 (R04972, EC 4.1.1.37). Catalysed by uroporphyrinogen decarboxylase: JL11_03350.
* Heme <=> Heme O. Heme + H2O + trans,trans-Farnesyl diphosphate <=> Heme O + Diphosphate (R07411, EC 2.5.1.141). Catalysed by heme o synthase: JL11_16400.
* Heme O <=> Heme A. Heme O + H2O + 2 Acceptor <=> Heme A + 2 Reduced acceptor (R07412, EC 1.17.99.9). Catalysed by heme a synthase: JL11_12605.
* Heme <=> Biliverdin-IX-delta. Heme + 3 Reduced acceptor + 3 Oxygen <=> Biliverdin-IX-delta + CO + Fe2+ + 3 Acceptor + 3 H2O (R11816, EC 1.14.99.58). Catalysed by heme oxygenase (biliverdin-IX-beta and delta-forming): JL11_13400.
* 3-Phospho-D-glycerate <=> 3-Phospho-D-glyceroyl phosphate. ATP + 3-Phospho-D-glycerate <=> ADP + 3-Phospho-D-glyceroyl phosphate (R01512, EC 2.7.2.3). Catalysed by phosphoglycerate kinase: pgk (JL11_06345).
* 3-Phospho-D-glycerate <=> 3-Phosphonooxypyruvate. 3-Phospho-D-glycerate + NAD+ <=> 3-Phosphonooxypyruvate + NADH + H+ (R01513, EC 1.1.1.95). Catalysed by D-3-phosphoglycerate dehydrogenase / 2-oxoglutarate reductase: JL11_09200.
* L-Serine <=> Pyruvate. L-Serine <=> Pyruvate + Ammonia (R00220, EC 4.3.1.19). Catalysed by threonine dehydratase: JL11_01655, JL11_03535, JL11_16120.
* O-Phospho-L-serine <=> 3-Phosphonooxypyruvate. O-Phospho-L-serine + 2-Oxoglutarate <=> 3-Phosphonooxypyruvate + L-Glutamate (R04173, EC 2.6.1.52). Catalysed by phosphoserine aminotransferase: JL11_06310.
* L-Serine <=> L-Cysteine. L-Serine + Hydrogen sulfide <=> L-Cysteine + H2O (R00891, EC 4.2.1.22). Catalysed by cystathionine beta-synthase: JL11_13845.
* L-Serine <=> L-Cystathionine. L-Serine + L-Homocysteine <=> L-Cystathionine + H2O (R01290, EC 4.2.1.22). Catalysed by cystathionine beta-synthase: JL11_13845.
* L-Cystathionine <=> L-Cysteine. L-Cystathionine + H2O <=> L-Cysteine + Ammonia + 2-Oxobutanoate (R01001, EC 4.4.1.1). Catalysed by cystathionine gamma-lyase: JL11_13835.
* L-Cystathionine <=> L-Homocysteine. L-Cystathionine + H2O <=> L-Homocysteine + Ammonia + Pyruvate (R01286, EC 4.4.1.13). Catalysed by cysteine-S-conjugate beta-lyase: JL11_11530.
* L-Homocysteine <=> L-Methionine. 5-Methyltetrahydrofolate + L-Homocysteine <=> Tetrahydrofolate + L-Methionine (R00946, EC 2.1.1.13). Catalysed by 5-methyltetrahydrofolate--homocysteine methyltransferase: JL11_13775.
* 2-(2'-Methylthio)ethylmalic acid <=> 3-(2'-Methylthio)ethylmalic acid (R08620, EC 4.2.1.170). Catalysed by 3-isopropylmalate/(R)-2-methylmalate dehydratase large subunit: JL11_06385.
* 2-Oxo-5-methylthiopentanoic acid <=> Homomethionine. 2-Oxo-5-methylthiopentanoic acid + L-Amino acid <=> Homomethionine + 2-Oxo acid (R08622, EC 2.6.1.-). Catalysed by branched-chain amino acid aminotransferase: JL11_15885.
* L-Homocysteine <=> L-Methionine. 5-Methyltetrahydropteroyltri-L-glutamate + L-Homocysteine <=> Tetrahydropteroyltri-L-glutamate + L-Methionine (R04405, EC 2.1.1.14). Catalysed by 5-methyltetrahydropteroyltriglutamate--homocysteine methyltransferase: JL11_09455.
* 2-Phospho-D-glycerate <=> Phosphoenolpyruvate. 2-Phospho-D-glycerate <=> Phosphoenolpyruvate + H2O (R00658, EC 4.2.1.11). Catalysed by enolase 1/2/3: eno (JL11_12185).
* 2-Phospho-D-glycerate <=> 3-Phospho-D-glycerate (R01518, EC 5.4.2.11). Catalysed by 2,3-bisphosphoglycerate-dependent phosphoglycerate mutase: gpmA (JL11_17010).
* Ammonia <=> L-Glutamine. L-Glutamine + H2O <=> L-Glutamate + Ammonia (R00256, EC 3.5.1.2, 6.3.5.5). Catalysed by carbamoyl-phosphate synthase large subunit: JL11_16010; carbamoyl-phosphate synthase small subunit: JL11_16555; phosphoribosylformylglycinamidine synthase subunit PurQ / glutaminase: JL11_15275.
* L-Proline <=> (S)-1-Pyrroline-5-carboxylate. L-Proline + NAD+ <=> (S)-1-Pyrroline-5-carboxylate + NADH + H+ (R01248, EC 1.5.1.2). Catalysed by pyrroline-5-carboxylate reductase: JL11_15905.
* L-Proline <=> (S)-1-Pyrroline-5-carboxylate. L-Proline + NADP+ <=> (S)-1-Pyrroline-5-carboxylate + NADPH + H+ (R01251, EC 1.5.1.2). Catalysed by pyrroline-5-carboxylate reductase: JL11_15905.
* L-Proline <=> (S)-1-Pyrroline-5-carboxylate. L-Proline + Quinone <=> (S)-1-Pyrroline-5-carboxylate + Hydroquinone (R01253, EC 1.5.5.2). Catalysed by RHH-type transcriptional regulator, proline utilization regulon repressor / proline dehydrogenase / delta 1-pyrroline-5-carboxylate dehydrogenase: JL11_04380.
* ATP + Glycerol <=> ADP + sn-Glycerol 3-phosphate (R00847, EC 2.7.1.30). Catalysed by glycerol kinase: JL11_03530.
* Phosphatidate <=> CDP-diacylglycerol. CTP + Phosphatidate <=> Diphosphate + CDP-diacylglycerol (R01799, EC 2.7.7.41). Catalysed by phosphatidate cytidylyltransferase: JL11_10100.
* Phosphatidate <=> 1-Acyl-sn-glycerol 3-phosphate. Phosphatidate + CoA <=> 1-Acyl-sn-glycerol 3-phosphate + Acyl-CoA (R02241, EC 2.3.1.51). Catalysed by 1-acyl-sn-glycerol-3-phosphate acyltransferase: JL11_01715, JL11_11295.
* Phosphatidylcholine <=> 1,2-Diacyl-sn-glycerol. Phosphatidylcholine + H2O <=> 1,2-Diacyl-sn-glycerol + Choline phosphate (R01312, EC 3.1.4.3). Catalysed by phospholipase C: JL11_00040, JL11_05830.
* Phosphatidylethanolamine <=> 1,2-Diacyl-sn-glycerol. Phosphatidylethanolamine + H2O <=> 1,2-Diacyl-sn-glycerol + Ethanolamine phosphate (R02052, EC 3.1.4.3). Catalysed by phospholipase C: JL11_00040, JL11_05830.
* ADP <=> ATP. ATP + NDP <=> ADP + Nucleoside triphosphate (R00331, EC 2.7.4.6). Catalysed by nucleoside-diphosphate kinase: ndk (JL11_13685).
* L-Glutamate 5-semialdehyde <=> L-Glutamyl 5-phosphate. L-Glutamate 5-semialdehyde + Orthophosphate + NADP+ <=> L-Glutamyl 5-phosphate + NADPH + H+ (R03313, EC 1.2.1.41). Catalysed by glutamate-5-semialdehyde dehydrogenase: proA (JL11_16575).
* N-Acetyl-L-glutamate 5-semialdehyde <=> N-Acetyl-L-glutamate 5-phosphate. N-Acetyl-L-glutamate 5-semialdehyde + Orthophosphate + NADP+ <=> N-Acetyl-L-glutamate 5-phosphate + NADPH + H+ (R03443, EC 1.2.1.38). Catalysed by N-acetyl-gamma-glutamyl-phosphate reductase: JL11_12585.
* L-Ornithine <=> Putrescine. L-Ornithine <=> Putrescine + CO2 (R00670, EC 4.1.1.17). Catalysed by ornithine decarboxylase: JL11_00950.
* sn-Glycerol 3-phosphate <=> Glycerone phosphate. sn-Glycerol 3-phosphate + NAD+ <=> Glycerone phosphate + NADH + H+ (R00842, EC 1.1.1.94). Catalysed by glycerol-3-phosphate dehydrogenase (NAD(P)+): JL11_16885.
* sn-Glycerol 3-phosphate <=> Glycerone phosphate. sn-Glycerol 3-phosphate + NADP+ <=> Glycerone phosphate + NADPH + H+ (R00844, EC 1.1.1.94). Catalysed by glycerol-3-phosphate dehydrogenase (NAD(P)+): JL11_16885.
* sn-Glycerol 3-phosphate <=> 1-Acyl-sn-glycerol 3-phosphate. Acyl phosphate + sn-Glycerol 3-phosphate <=> 1-Acyl-sn-glycerol 3-phosphate + Orthophosphate (R12241, EC 2.3.1.275). Catalysed by acyl phosphate:glycerol-3-phosphate acyltransferase: JL11_13565.
* D-Ribulose 5-phosphate <=> D-Xylulose 5-phosphate (R01529, EC 5.1.3.1). Catalysed by ribulose-phosphate 3-epimerase: JL11_03630.
